Transport, Golgi in Yarrowia lipolytica
Subsystem of Genome-scale model of Yarrowia lipolytica W29 (yhong075-sketch/iyali26_gem), a genome-scale metabolic model of Yarrowia lipolytica. It holds 5 reactions.

reaction | equation | compartment | EC | gene rule | PMID
complex sphingolipid transport | complex sphingolipid [Golgi apparatus] <-> complex sphingolipid [cytoplasm] | several | - | - | -
GDP transport | GDP [Golgi apparatus] <-> GDP [cytoplasm] | several | - | - | -
GDP-alpha-D-mannose transport | GDP-alpha-D-mannose [cytoplasm] <-> GDP-alpha-D-mannose [Golgi apparatus] | several | - | - | -
H+ diffusion | H+_p+1 [cytoplasm] <-> H+_p+1 [Golgi apparatus] | several | - | - | -
water diffusion | H2O [cytoplasm] <-> H2O [Golgi apparatus] | several | - | - | -